One subsystem of Eubacterium_SEED_model (itsamit/BovineGut), a genome-scale metabolic model of an organism or community that the file does not name: 7 reactions and 6 genes.
The model file names no subsystems; reactions are grouped by the subsystem or pathway that their identifiers have in BiGG, VMH, KEGG or MetaCyc, so a group may be only a fragment of its pathway.

- H2O + NAD + D-Erythrose4-phosphate → NADH + 2 H+ + 4-Phosphoerythronate in the cytosol_0. D-erythrose 4-phosphate:NAD+ oxidoreductase (EC 1.2.1.72), encoded by fig|6666666.1032887.peg.3739.
- ATP + Pyridoxal ⇌ ADP + Pyridoxal phosphate + H+ in the cytosol_0. ATP:pyridoxal 5'-phosphotransferase (EC 2.7.1.35), encoded by fig|6666666.1032887.peg.1300 or fig|6666666.1032887.peg.1490 or fig|6666666.1032887.peg.3688.
- H2O + 4-(Phosphonooxy)-threonine → Phosphate + 4-Hydroxy-L-threonine in the cytosol_0. O-Phospho-4-hydroxy-L-threonine phospho-lyase (adding water) (EC 4.2.3.1), encoded by fig|6666666.1032887.peg.3761.
- ATP + Pyridoxol ⇌ ADP + H+ + Pyridoxine phosphate in the cytosol_0. ATP pyridoxine 5 phosphotransferase (EC 2.7.1.-, 2.7.1.35), encoded by fig|6666666.1032887.peg.1300 or fig|6666666.1032887.peg.1490 or fig|6666666.1032887.peg.3688.
- ATP + PM ⇌ ADP + H+ + Pyridoxamine phosphate in the cytosol_0. ATP:pyridoxal 5'-phosphotransferase (EC 2.7.1.35), encoded by fig|6666666.1032887.peg.1300 or fig|6666666.1032887.peg.1490 or fig|6666666.1032887.peg.3688.
- 2-Oxoglutarate + 4-(Phosphonooxy)-threonine ⇌ L-Glutamate + 2-Oxo-3-hydroxy-4-phosphobutanoate in the cytosol_0. O-Phospho-4-hydroxy-L-threonine:2-oxoglutarate aminotransferase (EC 2.6.1.52), encoded by fig|6666666.1032887.peg.412.
- Glyceraldehyde3-phosphate + D-Ribulose5-phosphate + L-Glutamine → 3 H2O + Pyridoxal phosphate + L-Glutamate + Phosphate + H+ in the cytosol_0. Pyridoxal 5 phosphate synthase, encoded by unknown gene.

Genes: fig|6666666.1032887.peg.3739, fig|6666666.1032887.peg.1300, fig|6666666.1032887.peg.1490, fig|6666666.1032887.peg.3688, fig|6666666.1032887.peg.3761, fig|6666666.1032887.peg.412

Subsystem: Vitamin B6 metabolism